Pathway: Glyoxylate and dicarboxylate metabolism - Dehalococcoides mccartyi CBDB1
KEGG pathway deh00630
Organism: Dehalococcoides mccartyi CBDB1 (Prokaryotes > Bacteria > Chloroflexota > Dehalococcoides)
The steps and any description are KEGG's general ones. This genome's genes are matched to them by orthology.
Class: Metabolism > Carbohydrate metabolism

Reactions:
Glycine => L-Serine. 5,10-Methylenetetrahydrofolate + Glycine + H2O <=> Tetrahydrofolate + L-Serine (R00945, EC 2.1.2.1). Catalysed by glycine hydroxymethyltransferase: glyA (cbdbA390).
(S)-Malate <=> Oxaloacetate. (S)-Malate + NAD+ <=> Oxaloacetate + NADH + H+ (R00342, EC 1.1.1.37). Catalysed by malate dehydrogenase: mdh (cbdbA409).
Formate <=> CO2. Formate + NAD+ <=> H+ + CO2 + NADH (R00519, EC 1.17.1.9). Catalysed by formate dehydrogenase major subunit: fdnG (cbdbA195); formate dehydrogenase iron-sulfur subunit: cbdbA131.
L-Glutamate => L-Glutamine. ATP + L-Glutamate + Ammonia <=> ADP + Orthophosphate + L-Glutamine (R00253, EC 6.3.1.2). Catalysed by glutamine synthetase: glnA (cbdbA1050), glnA (cbdbA1568).
Acetate => Acetyl-CoA. ATP + Acetate + CoA <=> AMP + Diphosphate + Acetyl-CoA (R00235, EC 6.2.1.1). Catalysed by acetyl-CoA synthetase: acs (cbdbA1126).
N-Formylderivatives => Formate. 10-Formyltetrahydrofolate + H2O <=> Formate + Tetrahydrofolate (R00944, EC 3.5.1.10). Catalysed by formyltetrahydrofolate deformylase: purU (cbdbA1158).
N-Formylderivatives => Formate. L-Formylkynurenine + H2O <=> Formate + L-Kynurenine (R01959, EC 3.5.1.9). Catalysed by arylformamidase: cbdbA626.
